Photorhabdus luminescens subsp. laumondii TTO1 SEED model (ModelSEED/ProjectNotebooks): pyrimidine conversions
Organism: Photorhabdus laumondii subsp. laumondii TTO1
28 reactions and 16 genes.

1. 2',3'-Cyclic UMP 3'-nucleotidohydrolase (rxn02522), EC 3.1.4.16
   H2O + 2',3'-Cyclic UMP => 3'-UMP  (cytosol)
   Genes: peg.3750

2. ATP:CMP phosphotransferase (rxn00364), EC 2.7.4.14
   ATP + CMP <=> ADP + CDP  (cytosol)
   Genes: peg.1534

3. ATP:nucleoside-diphosphate phosphatransferase (rxn00409), EC 2.7.4.6
   ATP + CDP <=> ADP + CTP  (cytosol)
   Genes: (peg.1296) or (peg.2271)

4. UTP:ammonia ligase(ADP-forming) (rxn00410), EC 6.3.4.2
   ATP + NH3 + UTP <=> ADP + Phosphate + CTP + 2 H+  (cytosol)
   Genes: peg.872

5. CTP aminohydrolase (rxn00407), EC 3.5.4.13
   H2O + CTP + H+ => NH3 + UTP  (cytosol)
   Genes: peg.1472

6. ATP:nucleoside-diphosphate phosphatransferase (rxn00117), EC 2.7.4.6
   ATP + UDP <=> ADP + UTP  (cytosol)
   Genes: (peg.1296) or (peg.2271)

7. UTP:ammonia ligase(ADP-forming) (rxn00412), EC 6.3.4.2
   H2O + ATP + L-Glutamine + UTP => ADP + Phosphate + L-Glutamate + CTP + 2 H+  (cytosol)
   Genes: peg.872

8. ATP:nucleoside-diphosphate phosphatransferase (rxn00515), EC 2.7.4.6
   ATP + IDP <=> ADP + ITP  (cytosol)
   Genes: (peg.1296) or (peg.2271)

9. 2'-Deoxycytidine 5'-monophosphate phosphohydrolase (rxn01218), EC 3.1.3.5
   H2O + dCMP => Phosphate + H+ + Deoxycytidine  (cytosol)
   Genes: peg.3656

10. Deoxycytidine aminohydrolase (rxn01800), EC 3.5.4.5
   H2O + H+ + Deoxycytidine => NH3 + Deoxyuridine  (cytosol)
   Genes: peg.1462

11. ATP:deoxyuridine 5'-phosphotransferase (rxn01518), EC 2.7.1.21
   ATP + Deoxyuridine <=> ADP + dUMP  (cytosol)
   Genes: peg.2357

12. 5,10-Methylenetetrahydrofolate:dUMP C-methyltransferase (rxn01520), EC 2.1.1.45
   5-10-Methylenetetrahydrofolate + dUMP => dTMP + Dihydrofolate  (cytosol)
   Genes: peg.592

13. ATP:dTMP phosphotransferase (rxn01513), EC 2.7.4.9
   ATP + dTMP <=> ADP + dTDP  (cytosol)
   Genes: peg.2686

14. ATP:nucleoside-diphosphate phosphatransferase (rxn01512), EC 2.7.4.6
   ATP + dTDP <=> ADP + TTP  (cytosol)
   Genes: (peg.1296) or (peg.2271)

15. ATP:thymidine 5'-phosphotransferase (rxn01143), EC 2.7.1.21
   ATP + Thymidine <=> ADP + dTMP  (cytosol)
   Genes: peg.2357

16. Thymidylate 5'-phosphohydrolase (rxn01145), EC 3.1.3.5
   H2O + dTMP => Phosphate + H+ + Thymidine  (cytosol)
   Genes: peg.3656

17. deoxyuridine:orthophosphate 2-deoxy-D-ribosyltransferase (rxn01799), EC 2.4.2.1
   Phosphate + H+ + Deoxyuridine <=> Uracil + deoxyribose-1-phosphate  (cytosol)
   Genes: peg.498

18. Uridine:orthophosphate ribosyltransferase (rxn01366), EC 2.4.2.3
   Phosphate + H+ + Uridine <=> Uracil + Ribose 1-phosphate  (cytosol)
   Genes: peg.4213

19. UMP:pyrophosphate phosphoribosyltransferase (rxn00711), EC 2.4.2.9
   Uracil + PRPP => PPi + UMP  (cytosol)
   Genes: (peg.2064) or (peg.2617)

20. Uridine 5'-monophosphate phosphohydrolase (rxn00708), EC 3.1.3.5
   H2O + UMP => Phosphate + H+ + Uridine  (cytosol)
   Genes: peg.3656

21. ATP:nucleoside-diphosphate phosphatransferase (rxn01678), EC 2.7.4.6
   ATP + dUDP <=> ADP + dUTP  (cytosol)
   Genes: (peg.1296) or (peg.2271)

22. 2',3'-Cyclic CMP 3'-nucleotidohydrolase (rxn02762), EC 3.1.4.16
   H2O + 2',3'-Cyclic CMP => 3'-CMP  (cytosol)
   Genes: peg.3750

23. TRDR (rxn05289), EC 1.8.1.9
   NADPH + H+ + trdox <=> NADP + trdrd  (cytosol)
   Genes: peg.1514

24. ATP:CMP phosphotransferase (rxn01219), EC 2.7.4.14
   ATP + dCMP <=> ADP + dCDP  (cytosol)
   Genes: peg.1534

25. ATP:nucleoside-diphosphate phosphatransferase (rxn01673), EC 2.7.4.6
   ATP + dCDP <=> ADP + dCTP  (cytosol)
   Genes: (peg.1296) or (peg.2271)

26. dCTP aminohydrolase (rxn01672), EC 3.5.4.13
   H2O + H+ + dCTP => NH3 + dUTP  (cytosol)
   Genes: peg.1472

27. Cytidine-5'-monophosphate phosphohydrolase (rxn00363), EC 3.1.3.5
   H2O + CMP => Phosphate + H+ + Cytidine  (cytosol)
   Genes: peg.3656

28. Cytidine aminohydrolase (rxn01368), EC 3.5.4.5
   H2O + H+ + Cytidine => NH3 + Uridine  (cytosol)
   Genes: peg.1462

Genes: peg.3656, peg.2686, peg.3750, peg.1534, peg.1296, peg.2271, peg.592, peg.1462, peg.1472, peg.2357, peg.4213, peg.1514, peg.872, peg.2064, peg.2617, peg.498